Cardiolipin Biosynthesis CL(i-13:0/15:0/i-17:0/20:0) (SMP0312010, PW317668)

Organism: Mus musculus
Category: Metabolite Pathway / Metabolic
Propagated by homology from PW234618

Summary:
Cardiolipin (CL) is an important component of the inner mitochondrial membrane where it constitutes about 20% of the total lipid composition. It is essential for the optimal function of numerous enzymes that are involved in mitochondrial energy metabolism (Wikipedia). Cardiolipin biosynthesis occurs mainly in the mitochondria, but there also exists an alternative synthesis route for CDP-diacylglycerol that takes place in the endoplasmic reticulum. This second route may supplement this pathway. All membrane-localized enzymes are coloured dark green in the image. First, dihydroxyacetone phosphate (or glycerone phosphate) from glycolysis is used by the cytosolic enzyme glycerol-3-phosphate dehydrogenase [NAD(+)] to synthesize sn-glycerol 3-phosphate. Second, the mitochondrial outer membrane enzyme glycerol-3-phosphate acyltransferase esterifies an acyl-group to the sn-1 position of sn-glycerol 3-phosphate to form 1-acyl-sn-glycerol 3-phosphate (lysophosphatidic acid or LPA). Third, the enzyme 1-acyl-sn-glycerol-3-phosphate acyltransferase converts LPA into phosphatidic acid (PA or 1,2-diacyl-sn-glycerol 3-phosphate) by esterifying an acyl-group to the sn-2 position of the glycerol backbone. PA is then transferred to the inner mitochondrial membrane to continue cardiolipin synthesis. Fourth, magnesium-dependent phosphatidate cytidylyltransferase catalyzes the conversion of PA into CDP-diacylglycerol. Fifth, CDP-diacylglycerol--glycerol-3-phosphate 3-phosphatidyltransferase synthesizes phosphatidylglycerophosphate (PGP). Sixth, phosphatidylglycerophosphatase and protein-tyrosine phosphatase dephosphorylates PGP to form phosphatidylglycerol (PG). Last, cardiolipin synthase catalyzes the synthesis of cardiolipin by transferring a phosphatidyl group from a second CDP-diacylglycerol to PG. It requires a divalent metal cation cofactor.

Reactions among these elements:
1. Dihydroxyacetone phosphate + NADH => Glycerol 3-phosphate + NAD; catalyst: Glycerol-3-phosphate dehydrogenase [NAD(+)], cytoplasmic (Gpd1)
2. Isotridecanoyl-CoA + Glycerol 3-phosphate => Coenzyme A + LysoPA(i-13:0/0:0); catalyst: Glycerol-3-phosphate acyltransferase

Proteins:
Glycerol-3-phosphate dehydrogenase [NAD(+)], cytoplasmic (Gpd1, P13707); Glycerol-3-phosphate dehydrogenase [NAD(+)], cytoplasmic (Gpd1, Q5DTS5); 1-Acyl-sn-glycerol-3-phosphate acyltransferase epsilon (Agpat5, Q9D1E8); 1-acyl-sn-glycerol-3-phosphate acyltransferase epsilon (Agpat5, Q8CGN6); Phosphatidate cytidylyltransferase 2 (Cds2, Q99L43); Phosphatidate cytidylyltransferase 2 (Cds2, Q6NSU1); CDP-diacylglycerol--glycerol-3-phosphate 3-phosphatidyltransferase, mitochondrial (Pgs1, Q8BHF7); CDP-diacylglycerol--glycerol-3-phosphate 3-phosphatidyltransferase, mitochondrial (Pgs1, Q8R4R7); Phosphatidylglycerophosphatase and protein-tyrosine phosphatase 1 (Ptpmt1, Q66GT5); Phosphatidylglycerophosphatase and protein-tyrosine phosphatase 1 (Ptpmt1, Q9D622); Glycerol-3-phosphate acyltransferase; Cardiolipin synthase

Genes in the diagram:
Gpam, Crls1

Metabolites:
Coenzyme A; Cytidine monophosphate; Cytidine triphosphate; Dihydroxyacetone phosphate; Glycerol 3-phosphate; Hydrogen Ion; Isotridecanoyl-CoA; LysoPA(i-13:0/0:0); NAD; NADH; Pentadecanoyl-CoA; PG(16:0/16:0); Phosphate; Pyrophosphate; Water

References:
PMID 3027100, PMID 3755721, PMID 3015943, PMID 1721057, PMID 16682971, PMID 16141072